Glycine and Serine Metabolism in an organism or community that the file does not name
Subsystem of SRR9222417.asm1 (Gibbons-Lab/2021_microbiome_course_data), a genome-scale metabolic model of an organism or community that the file does not name. It holds 11 reactions and 12 genes.
The model file names no subsystems; reactions are grouped by the subsystem or pathway that their identifiers have in BiGG, VMH, KEGG or MetaCyc, so a group may be only a fragment of its pathway.

1. Alanine glyoxylate aminotransferase  irreversible (AGTi), EC 2.6.1.44
   L-Alanine + Glyoxylate ⇌ Glycine + Pyruvate  (cytosol)
   Genes: k141_46_85
   Rhea 24248, 24249; KEGG R00369; MetaNetX MNXR95618

2. Glycine hydroxymethyltransferase, reversible (GHMT2r), EC 2.1.2.1
   L-Serine + 5,6,7,8-Tetrahydrofolate ⇌ Glycine + H2O + 5,10-Methylenetetrahydrofolate  (cytosol)
   Genes: k141_52_13
   Rhea 15481, 15482; KEGG R00945; MetaNetX MNXR100142

3. (S)-alpha-hydroxyglutarate dehydrogenase (AHGDx), EC 1.1.1.272, 1.1.1.399
   (S)-2-Hydroxyglutarate + Nicotinamide adenine dinucleotide ⇌ 2-Oxoglutarate + H+ + Nicotinamide adenine dinucleotide - reduced  (cytosol)
   MetaNetX MNXR95630

4. Glycerate kinase (GLYCK2), EC 2.7.1.165, 2.7.1.31
   ATP + (R)-Glycerate → D-Glycerate 2-phosphate + ADP + H+  (cytosol)
   Genes: k141_8_96
   Rhea 27377, 27378; KEGG R08572; MetaNetX MNXR100329

5. Phosphoglycerate dehydrogenase (PGCD), EC 1.1.1.95
   3-Phospho-D-glycerate + Nicotinamide adenine dinucleotide → 3-Phosphohydroxypyruvate + H+ + Nicotinamide adenine dinucleotide - reduced  (cytosol)
   Genes: k141_84_10
   Rhea 12641, 12642; KEGG R01513; MetaNetX MNXR102527

6. Phosphoserine transaminase (PSERT), EC 2.6.1.52
   3-Phosphohydroxypyruvate + L-Glutamate → 2-Oxoglutarate + O-Phospho-L-serine  (cytosol)
   Genes: k141_46_85
   Rhea 14329, 14330; KEGG R04173; MetaNetX MNXR103225

7. Phosphoserine phosphatase (L-serine) (PSP_L), EC 3.1.3.3
   H2O + O-Phospho-L-serine → Phosphate + L-Serine  (cytosol)
   Genes: k141_46_50 or k141_62_37 or k141_83_133 or k141_91_107
   Rhea 21208, 21209; KEGG R00582; MetaNetX MNXR103260

8. L-serine deaminase (SERD_L), EC 4.3.1.15, 4.3.1.17, 4.3.1.19
   L-Serine → Ammonium + Pyruvate  (cytosol)
   Genes: k141_76_29 or k141_91_16
   Rhea 19169, 19170; KEGG R00220, R00223; MetaNetX MNXR104339

9. Sarcosine oxidase (SARCOX), EC 1.5.3.1
   H2O + O2 + Sarcosine → Formaldehyde + Glycine + Hydrogen peroxide  (cytosol)
   Genes: k141_19_133
   Rhea 13313, 13314; KEGG R00610; MetaNetX MNXR104272

10. D-serine deaminase (SERD_D), EC 4.3.1.18
   D-Serine → Ammonium + Pyruvate  (cytosol)
   Genes: k141_76_29
   Rhea 13977, 13978; KEGG R00221; MetaNetX MNXR104338

11. L-threonine dehydrogenase (THRD), EC 1.1.1.103
   Nicotinamide adenine dinucleotide + L-Threonine → L-2-Amino-3-oxobutanoate + H+ + Nicotinamide adenine dinucleotide - reduced  (cytosol)
   Genes: k141_62_66
   Rhea 13161, 13162; KEGG R01465; MetaNetX MNXR103402